Phosphonate and phosphinate metabolism in an organism or community that the file does not name
Subsystem of ECOR50_model (tsuruubi/ECORMA), a genome-scale metabolic model of an organism or community that the file does not name. It holds 3 reactions and 1 gene.
The model file names no subsystems; reactions are grouped by the subsystem or pathway that their identifiers have in BiGG, VMH, KEGG or MetaCyc, so a group may be only a fragment of its pathway.

1. 2 aminoethylphosphonate pyruvate transaminase (AEPTA)
   2-Aminoethylphosphonate + Pyruvate <=> L-Alanine + Phosphonoacetaldehyde + H+  (cytosol)

2. Phosphonoaldehyde dehydrogenase   NADH (PALDO2)
   NADH + O2 + Phosphonoacetaldehyde <=> H2O + NAD+ + Phosphonoacetate  (cytosol)

3. Phosphonoacetate hydrolase (PHNACH)
   H2O + Phosphonoacetate => Acetate + Phosphate  (cytosol)
   Genes: ECOR50_cds_3098